One subsystem of AGORA2 Escherichia coli KTE122, a genome-scale metabolic model of Escherichia coli KTE122, version 2.01: 207 reactions and 75 genes (part 2 of 2).

107. isotetradecanoyl-glycerol-3-phosphate O-acyltransferase, EC 2.3.1.15
   Glycerol 3-phosphate + proton + fa1coa,Iso-C14:0 CoA Isotetradecanoyl-CoA -> 1-isotetradecanoyl-sn-glycerol 3-phosphate (12-methyl-tridecanoyl, iso-C14) + Coenzyme A  (cytosol)
   Genes: (WIK_RS21590 or WP_001272796.1) or (WIK_RS14740 and WIK_RS02880)

108. isotetradecanoyl-1-acylglycerol-3-phosphate O-acyltransferase, EC 2.3.1.51
   1-isotetradecanoyl-sn-glycerol 3-phosphate (12-methyl-tridecanoyl, iso-C14) + fa1coa,Iso-C14:0 CoA Isotetradecanoyl-CoA -> Coenzyme A + proton + 1,2-diisotetradecanoyl-sn-glycerol 3-phosphate (12-methyl-tridecanoyl, iso-C14)  (cytosol)
   Genes: WIK_RS03075 or WP_001309817.1 or WP_000965712.1

109. isotetradecanoyl-phosphatidate cytidylyltransferase, EC 2.7.7.41
   CTP + proton + 1,2-diisotetradecanoyl-sn-glycerol 3-phosphate (12-methyl-tridecanoyl, iso-C14) -> CDP-1,2-diisotetradecanoylglycerol (12-methyl-tridecanoyl, iso-C14) + Diphosphate  (cytosol)
   Genes: WP_000922446.1 or WIK_RS13205 or WIK_RS08880

110. isotetradecanoyl-CDPdiacylglycerolsn-glycerol-3-phosphate 3-phosphatidyltransferase, EC 2.7.8.5
   CDP-1,2-diisotetradecanoylglycerol (12-methyl-tridecanoyl, iso-C14) + Glycerol 3-phosphate -> CMP + proton + Phosphatidylglycerophosphate (12-methyltridecanoyl, iso-C14)  (cytosol)
   Genes: WIK_RS09960 or WP_001160187.1 or WIK_RS13210

111. isotetradecanoyl-Phosphatidylglycerophosphate phosphohydrolase, EC 3.1.3.27
   Water + Phosphatidylglycerophosphate (12-methyltridecanoyl, iso-C14) -> Phosphatidylglycerol (12-methyltridecanoyl, iso-C14) + hydrogenphosphate  (cytosol)
   Genes: (WP_000154043.1 or WIK_RS18345) or (WIK_RS13760 or WP_001256552.1)

112. isotetradecanoyl-CDPdiacylglycerol-serine O-phosphatidyltransferase, EC 2.7.8.8
   CDP-1,2-diisotetradecanoylglycerol (12-methyl-tridecanoyl, iso-C14) + L-serine -> CMP + proton + Phosphatidylserine (12-methyl-tridecanoyl, iso-C14)  (cytosol)
   Genes: WIK_RS05140

113. isotetradecanoyl-phosphatidylserine decarboxylase, EC 4.1.1.65
   proton + Phosphatidylserine (12-methyl-tridecanoyl, iso-C14) -> Carbon dioxide + Phosphatidylethanolamine (12-methyl-tridecanoyl, iso-C14)  (cytosol)
   Genes: WIK_RS21015

114. isopentadecanoyl-glycerol-3-phosphate O-acyltransferase, EC 2.3.1.15
   Glycerol 3-phosphate + proton + fa3coa,Iso-C15:0 CoA Isopentadecanoyl-CoA -> 1-isopentadecanoyl-sn-glycerol 3-phosphate (13-methyl-tetradecanoyl, iso-C15) + Coenzyme A  (cytosol)
   Genes: (WIK_RS21590 or WP_001272796.1) or (WIK_RS14740 and WIK_RS02880)

115. isopentadecanoyl-1-acylglycerol-3-phosphate O-acyltransferase, EC 2.3.1.51
   1-isopentadecanoyl-sn-glycerol 3-phosphate (13-methyl-tetradecanoyl, iso-C15) + fa3coa,Iso-C15:0 CoA Isopentadecanoyl-CoA -> Coenzyme A + proton + 1,2-diisopentadecanoyl-sn-glycerol 3-phosphate (13-methyl-tetradecanoyl, iso-C15)  (cytosol)
   Genes: WP_000965712.1 or WIK_RS03075 or WP_001309817.1

116. isopentadecanoyl-phosphatidate cytidylyltransferase, EC 2.7.7.41
   CTP + proton + 1,2-diisopentadecanoyl-sn-glycerol 3-phosphate (13-methyl-tetradecanoyl, iso-C15) -> CDP-1,2-diisopentadecanoylglycerol (13-methyl-tetradecanoyl, iso-C15) + Diphosphate  (cytosol)
   Genes: WIK_RS08880 or WIK_RS13205 or WP_000922446.1

117. isopentadecanoyl-CDPdiacylglycerolsn-glycerol-3-phosphate 3-phosphatidyltransferase, EC 2.7.8.5
   CDP-1,2-diisopentadecanoylglycerol (13-methyl-tetradecanoyl, iso-C15) + Glycerol 3-phosphate -> CMP + proton + Phosphatidylglycerophosphate (13-methyltetradecanoyl, iso-C15)  (cytosol)
   Genes: WIK_RS09960 or WP_001160187.1 or WIK_RS13210

118. isopentadecanoyl-Phosphatidylglycerophosphate phosphohydrolase, EC 3.1.3.27
   Water + Phosphatidylglycerophosphate (13-methyltetradecanoyl, iso-C15) -> Phosphatidylglycerol (13-methyltetradecanoyl, iso-C15) + hydrogenphosphate  (cytosol)
   Genes: (WP_000154043.1 or WIK_RS18345) or (WIK_RS13760 or WP_001256552.1)

119. isopentadecanoyl-CDPdiacylglycerol-serine O-phosphatidyltransferase, EC 2.7.8.8
   CDP-1,2-diisopentadecanoylglycerol (13-methyl-tetradecanoyl, iso-C15) + L-serine -> CMP + proton + Phosphatidylserine (13-methyl-tetradecanoyl, iso-C15)  (cytosol)
   Genes: WIK_RS05140

120. isopentadecanoyl-phosphatidylserine decarboxylase, EC 4.1.1.65
   proton + Phosphatidylserine (13-methyl-tetradecanoyl, iso-C15) -> Carbon dioxide + Phosphatidylethanolamine (13-methyl-tetradecanoyl, iso-C15)  (cytosol)
   Genes: WIK_RS21015

121. isohexadecanoyl-glycerol-3-phosphate O-acyltransferase, EC 2.3.1.15
   Glycerol 3-phosphate + proton + fa6coa,Iso-C16:0 CoA Isohexadecanoyl-CoA -> 1-isohexadecanoyl-sn-glycerol 3-phosphate (14-methyl-pentadecanoyl, iso-C16) + Coenzyme A  (cytosol)
   Genes: (WP_001272796.1 or WIK_RS21590) or (WIK_RS14740 and WIK_RS02880)

122. isohexadecanoyl-1-acylglycerol-3-phosphate O-acyltransferase, EC 2.3.1.51
   1-isohexadecanoyl-sn-glycerol 3-phosphate (14-methyl-pentadecanoyl, iso-C16) + fa6coa,Iso-C16:0 CoA Isohexadecanoyl-CoA -> Coenzyme A + proton + 1,2-diisohexadecanoyl-sn-glycerol 3-phosphate (14-methyl-pentadecanoyl, iso-C16)  (cytosol)
   Genes: WP_000965712.1 or WIK_RS03075 or WP_001309817.1

123. isohexadecanoyl-phosphatidate cytidylyltransferase, EC 2.7.7.41
   CTP + proton + 1,2-diisohexadecanoyl-sn-glycerol 3-phosphate (14-methyl-pentadecanoyl, iso-C16) -> CDP-1,2-diisohexadecanoylglycerol (14-methyl-pentadecanoyl, iso-C16) + Diphosphate  (cytosol)
   Genes: WIK_RS13205 or WP_000922446.1 or WIK_RS08880

124. isohexadecanoyl-CDPdiacylglycerolsn-glycerol-3-phosphate 3-phosphatidyltransferase, EC 2.7.8.5
   CDP-1,2-diisohexadecanoylglycerol (14-methyl-pentadecanoyl, iso-C16) + Glycerol 3-phosphate -> CMP + proton + Phosphatidylglycerophosphate (14-methylpentadecanoyl, iso-C16)  (cytosol)
   Genes: WIK_RS13210 or WP_001160187.1 or WIK_RS09960

125. isohexadecanoyl-Phosphatidylglycerophosphate phosphohydrolase, EC 3.1.3.27
   Water + Phosphatidylglycerophosphate (14-methylpentadecanoyl, iso-C16) -> Phosphatidylglycerol (14-methylpentadecanoyl, iso-C16) + hydrogenphosphate  (cytosol)
   Genes: (WP_000154043.1 or WIK_RS18345) or (WP_001256552.1 or WIK_RS13760)

126. isohexadecanoyl-CDPdiacylglycerol-serine O-phosphatidyltransferase, EC 2.7.8.8
   CDP-1,2-diisohexadecanoylglycerol (14-methyl-pentadecanoyl, iso-C16) + L-serine -> CMP + proton + Phosphatidylserine (14-methyl-pentadecanoyl, iso-C16)  (cytosol)
   Genes: WIK_RS05140

127. isohexadecanoyl-phosphatidylserine decarboxylase, EC 4.1.1.65
   proton + Phosphatidylserine (14-methyl-pentadecanoyl, iso-C16) -> Carbon dioxide + Phosphatidylethanolamine (14-methyl-pentadecanoyl, iso-C16)  (cytosol)
   Genes: WIK_RS21015

128. isoheptadecanoyl-glycerol-3-phosphate O-acyltransferase, EC 2.3.1.15
   Glycerol 3-phosphate + fa11coa, Iso-C17:0 CoA Isoheptadecanoyl-CoA -> 1-isoheptadecanoyl-sn-glycerol 3-phosphate (15-methyl-hexadecanoyl, iso-C17) + Coenzyme A  (cytosol)
   Genes: (WIK_RS21590 or WP_001272796.1) or (WIK_RS02880 and WIK_RS14740)

129. isoheptadecanoyl-1-acylglycerol-3-phosphate O-acyltransferase, EC 2.3.1.51
   1-isoheptadecanoyl-sn-glycerol 3-phosphate (15-methyl-hexadecanoyl, iso-C17) + fa11coa, Iso-C17:0 CoA Isoheptadecanoyl-CoA -> Coenzyme A + 1,2-diisoheptadecanoyl-sn-glycerol 3-phosphate (15-methyl-hexadecanoyl, iso-C17)  (cytosol)
   Genes: WP_000965712.1 or WP_001309817.1 or WIK_RS03075

130. isoheptadecanoyl-phosphatidate cytidylyltransferase, EC 2.7.7.41
   CTP + proton + 1,2-diisoheptadecanoyl-sn-glycerol 3-phosphate (15-methyl-hexadecanoyl, iso-C17) -> CDP-1,2-diisoheptadecanoylglycerol (15-methyl-hexadecanoyl, iso-C17) + Diphosphate  (cytosol)
   Genes: WIK_RS08880 or WP_000922446.1 or WIK_RS13205

131. isoheptadecanoyl-CDPdiacylglycerolsn-glycerol-3-phosphate 3-phosphatidyltransferase, EC 2.7.8.5
   CDP-1,2-diisoheptadecanoylglycerol (15-methyl-hexadecanoyl, iso-C17) + Glycerol 3-phosphate -> CMP + proton + Phosphatidylglycerophosphate (15-methyl-hexadecanoyl, iso-C17)  (cytosol)
   Genes: WP_001160187.1 or WIK_RS13210 or WIK_RS09960

132. isoheptadecanoyl-Phosphatidylglycerophosphate phosphohydrolase, EC 3.1.3.27
   Water + Phosphatidylglycerophosphate (15-methyl-hexadecanoyl, iso-C17) -> Phosphatidylglycerol (15-methyl-hexadecanoyl, iso-C17) + hydrogenphosphate  (cytosol)
   Genes: (WP_000154043.1 or WIK_RS18345) or (WP_001256552.1 or WIK_RS13760)

133. isoheptadecanoyl-CDPdiacylglycerol-serine O-phosphatidyltransferase, EC 2.7.8.8
   CDP-1,2-diisoheptadecanoylglycerol (15-methyl-hexadecanoyl, iso-C17) + L-serine -> CMP + proton + Phosphatidylserine (15-methyl-hexadecanoyl, iso-C17)  (cytosol)
   Genes: WIK_RS05140

134. isoheptadecanoyl-phosphatidylserine decarboxylase, EC 4.1.1.65
   proton + Phosphatidylserine (15-methyl-hexadecanoyl, iso-C17) -> Carbon dioxide + Phosphatidylethanolamine (15-methyl-hexadecanoyl, iso-C17)  (cytosol)
   Genes: WIK_RS21015

135. glycerol-3-phosphate cytidylyltransferase, EC 2.7.7.39
   CTP + Glycerol 3-phosphate + proton -> CDPglycerol + Diphosphate  (cytosol)
   Genes: WIK_RS23780 or WP_000859527.1

136. Glycerol-3-Phosphate Dehydrogenase (NAD), EC 1.1.1.94
   Glycerol 3-phosphate + Nicotinamide adenine dinucleotide <-> Dihydroxyacetone phosphate + proton + Nicotinamide adenine dinucleotide - reduced  (cytosol)
   Genes: WIK_RS11670 or WIK_RS11670

137. Alkaline Phosphatase, EC 3.1.3.1
   Dihydroxyacetone phosphate + Water -> glycerone + hydrogenphosphate  (cytosol)
   Genes: (WIK_RS18720 or WP_000814390.1) or WP_000114248.1

138. Acyl-CoA:glycerone-phosphate O-acyltransferase
   Acyl coenzyme A + Dihydroxyacetone phosphate <-> 1-acylglycerone 3-phosphate(2-) + Coenzyme A + proton  (cytosol)
   Genes: WIK_RS21760 or WP_001122787.1

139. glycerol-3-phosphate dehydrogenase (NADP), EC 1.1.1.94
   Glycerol 3-phosphate + Nicotinamide adenine dinucleotide phosphate -> Dihydroxyacetone phosphate + proton + Nicotinamide adenine dinucleotide phosphate - reduced  (cytosol)
   Genes: WIK_RS11670 or WIK_RS11670

140. glycerol-3-phosphate dehydrogenase (ubiquinone-8), EC 1.1.99.5
   Glycerol 3-phosphate + Ubiquinone-8 -> Dihydroxyacetone phosphate + Ubiquinol-8  (cytosol)
   Genes: WP_000448129.1

141. glycerol-3-phosphate dehydrogenase (menaquinone-8), EC 1.1.99.5
   Glycerol 3-phosphate + Menaquinone 8 -> Dihydroxyacetone phosphate + Menaquinol 8  (cytosol)
   Genes: WIK_RS01165 or ((WP_001209956.1 or WIK_RS07145) and WIK_RS07150)

142. glycerol-3-phosphate dehydrogenase (demethylmenaquinone-8), EC 1.1.99.5
   2-Demethylmenaquinone 8 + Glycerol 3-phosphate -> 2-Demethylmenaquinol 8 + Dihydroxyacetone phosphate  (cytosol)
   Genes: WIK_RS01165 or ((WP_001209956.1 or WIK_RS07145) and WIK_RS07150)

143. glycerol 3 phosphate dehydrogenase FAD irreversible
   Flavin adenine dinucleotide oxidized + Glycerol 3-phosphate -> Dihydroxyacetone phosphate + Flavin adenine dinucleotide reduced  (cytosol)
   Genes: (WIK_RS07145 or WP_001209956.1) or WIK_RS01165 or WIK_RS07150 or WP_000448129.1

144. Phosphatidylserine syntase (n-C14:0), EC 2.7.8.8
   CDP-1,2-ditetradecanoylglycerol + L-serine -> CMP + proton + phosphatidylserine (ditetradecanoyl, n-C14:0)  (cytosol)
   Genes: WIK_RS05140

145. Phosphatidylserine decarboxylase (n-C14:0), EC 4.1.1.65
   proton + phosphatidylserine (ditetradecanoyl, n-C14:0) -> Carbon dioxide + phosphatidylethanolamine (ditetradecanoyl, n-C14:0)  (cytosol)
   Genes: WIK_RS21015

146. N-Acyl-L-amino-acid amidohydrolase
   N-Acyl-L-amino acid + Water <-> R total + proton + L-2-Amino acid  (cytosol)
   Genes: WP_001277792.1

147. 6-carboxyhexanoate-CoA ligase, EC 6.2.1.14
   ATP + Coenzyme A + Pimelate -> AMP + Pimeloyl-CoA + Diphosphate  (cytosol)

148. diacylglycerol kinase (n-C12:0), EC 2.7.1.107
   1,2-Diacyl-sn-glycerol (didodecanoyl, n-C12:0) + ATP -> ADP + proton + 1,2-didodecanoyl-sn-glycerol 3-phosphate  (cytosol)
   Genes: WP_000002913.1 or WIK_RS21585

149. diacylglycerol kinase (n-C14:0), EC 2.7.1.107
   1,2-Diacyl-sn-glycerol (ditetradecanoyl, n-C14:0) + ATP -> ADP + proton + 1,2-ditetradecanoyl-sn-glycerol 3-phosphate  (cytosol)
   Genes: WP_000002913.1 or WIK_RS21585

150. diacylglycerol kinase (n-C14:1), EC 2.7.1.107
   1,2-Diacyl-sn-glycerol (ditetradec-7-enoyl, n-C14:1) + ATP -> ADP + proton + 1,2-ditetradec-7-enoyl-sn-glycerol 3-phosphate  (cytosol)
   Genes: WP_000002913.1 or WIK_RS21585

151. diacylglycerol kinase (n-C16:0), EC 2.7.1.107
   1,2-Diacyl-sn-glycerol (dihexadecanoyl, n-C16:0) + ATP -> ADP + proton + 1,2-dihexadecanoyl-sn-glycerol 3-phosphate  (cytosol)
   Genes: WP_000002913.1 or WIK_RS21585

152. diacylglycerol kinase (n-C16:1), EC 2.7.1.107
   1,2-Diacyl-sn-glycerol (dihexadec-9-enoyl, n-C16:1) + ATP -> ADP + proton + 1,2-dihexadec-9-enoyl-sn-glycerol 3-phosphate  (cytosol)
   Genes: WP_000002913.1 or WIK_RS21585

153. diacylglycerol kinase (n-C18:0), EC 2.7.1.107
   1,2-Diacyl-sn-glycerol (dioctadecanoyl, n-C18:0) + ATP -> ADP + proton + 1,2-dioctadecanoyl-sn-glycerol 3-phosphate  (cytosol)
   Genes: WP_000002913.1 or WIK_RS21585

154. diacylglycerol kinase (n-C18:1), EC 2.7.1.107
   1,2-Diacyl-sn-glycerol (dioctadec-11-enoyl, n-C18:1) + ATP -> ADP + proton + 1,2-dioctadec-11-enoyl-sn-glycerol 3-phosphate  (cytosol)
   Genes: WIK_RS21585 or WP_000002913.1

155. Ethanolamine-Phosphate Cytidylyltransferase, EC 2.7.7.14
   (2-Aminoethyl)phosphonate + CTP + proton -> CMP-2-aminoethylphosphonate + Diphosphate  (cytosol)
   Genes: WIK_RS17170

156. Glycerophosphodiester Phosphodiesterase (Glycerophosphocholine), EC 3.1.4.2, 3.1.4.46
   sn-Glycero-3-phosphocholine + Water -> Choline + Glycerol 3-phosphate + proton  (cytosol)
   Genes: (WP_000779113.1 or WP_000073586.1 or WIK_RS01030) or WIK_RS07160

157. Choline dehydrogenase (NADP)
   Choline + Nicotinamide adenine dinucleotide phosphate <-> betaine aldehyde + proton + Nicotinamide adenine dinucleotide phosphate - reduced  (cytosol)
   Genes: WIK_RS20495 or WP_001362455.1 or WIK_RS13945 or WP_000645191.1 or WIK_RS00085 or WP_001058802.1 or WIK_RS19085 or WIK_RS12800

158. Phosphatidylcholine:Sterol O-Acyltransferase, EC 2.3.1.43
   cholesterol + Phosphatidylcholine -> lysophosphatidylcholine + cholesterol ester  (cytosol)
   Genes: WP_000118805.1 or WIK_RS16235

159. Lysolecithin 2,3-acylmutase
   2-Acyl-Sn-Glycero-3-Phosphocholine <-> lysophosphatidylcholine  (cytosol)
   Genes: WP_000071137.1 or WIK_RS02305

160. anteisoheptadecanoyl-Diacylglycerol kinase, EC 2.7.1.107
   1,2-Dianteisoheptadecanoyl-sn-glycerol + ATP -> ADP + proton + 1,2-dianteisoheptadecanoyl-sn-glycerol 3-phosphate (14-methyl-hexadecanoyl, anteiso-C17)  (cytosol)
   Genes: WIK_RS21585 or WP_000002913.1

161. anteisopentadecanoyl-Diacylglycerol kinase, EC 2.7.1.107
   1,2-Dianteisopentadecanoyl-sn-glycerol + ATP -> ADP + proton + 1,2-dianteisopentadecanoyl-sn-glycerol 3-phosphate (12-methyl-tetradecanoyl, anteiso-C15)  (cytosol)
   Genes: WIK_RS21585 or WP_000002913.1

162. isoheptadecanoyl-Diacylglycerol kinase, EC 2.7.1.107
   1,2-Diisoheptadecanoyl-sn-glycerol + ATP -> ADP + proton + 1,2-diisoheptadecanoyl-sn-glycerol 3-phosphate (15-methyl-hexadecanoyl, iso-C17)  (cytosol)
   Genes: WP_000002913.1 or WIK_RS21585

163. isohexadecanoyl-Diacylglycerol kinase, EC 2.7.1.107
   1,2-Diisohexadecanoyl-sn-glycerol + ATP -> ADP + proton + 1,2-diisohexadecanoyl-sn-glycerol 3-phosphate (14-methyl-pentadecanoyl, iso-C16)  (cytosol)
   Genes: WP_000002913.1 or WIK_RS21585

164. isopentadecanoyl-Diacylglycerol kinase, EC 2.7.1.107
   1,2-Diisopentadecanoyl-sn-glycerol + ATP -> ADP + proton + 1,2-diisopentadecanoyl-sn-glycerol 3-phosphate (13-methyl-tetradecanoyl, iso-C15)  (cytosol)
   Genes: WIK_RS21585 or WP_000002913.1

165. isotetradecanoyl-Diacylglycerol kinase, EC 2.7.1.107
   1,2-Diisotetradecanoyl-sn-glycerol + ATP -> ADP + proton + 1,2-diisotetradecanoyl-sn-glycerol 3-phosphate (12-methyl-tridecanoyl, iso-C14)  (cytosol)
   Genes: WIK_RS21585 or WP_000002913.1

166. Lysophospholipase L1 (2-acylglycerophosphoethanolamine, n-C12:0), EC 3.1.1.5
   1-Acyl-sn-glycero-3-phosphoethanolamine (n-C12:0) + Water -> laurate + sn-Glycero-3-phosphoethanolamine + proton  (cytosol)
   Genes: WP_000487648.1 or WIK_RS22660

167. Glycerophosphodiester phosphodiesterase (Glycerophosphoethanolamine), EC 3.1.4.46
   sn-Glycero-3-phosphoethanolamine + Water -> Ethanolamine + Glycerol 3-phosphate + proton  (cytosol)
   Genes: (WP_000073586.1 or WP_000779113.1 or WIK_RS01030) or WIK_RS07160

168. Lysophospholipase L1 (2-acylglycerophosphoethanolamine, n-C14:0), EC 3.1.1.5
   1-Acyl-sn-glycero-3-phosphoethanolamine (n-C14:0) + Water -> sn-Glycero-3-phosphoethanolamine + proton + tetradecanoate (n-C14:0)  (cytosol)
   Genes: WP_000487648.1 or WIK_RS22660

169. Lysophospholipase L1 (2-acylglycerophosphoethanolamine, n-C14:1), EC 3.1.1.5
   1-Acyl-sn-glycero-3-phosphoethanolamine (n-C14:1) + Water -> sn-Glycero-3-phosphoethanolamine + proton + tetradecenoate (n-C14:1)  (cytosol)
   Genes: WP_000487648.1 or WIK_RS22660

170. Lysophospholipase L1 (2-acylglycerophosphoethanolamine, n-C16:0), EC 3.1.1.5
   1-Acyl-sn-glycero-3-phosphoethanolamine (n-C16:0) + Water -> sn-Glycero-3-phosphoethanolamine + proton + Hexadecanoate (n-C16:0)  (cytosol)
   Genes: WIK_RS22660 or WP_000487648.1

171. Lysophospholipase L1 (2-acylglycerophosphoethanolamine, n-C16:1), EC 3.1.1.5
   1-Acyl-sn-glycero-3-phosphoethanolamine (n-C16:1) + Water -> sn-Glycero-3-phosphoethanolamine + proton + Hexadecenoate (n-C16:1)  (cytosol)
   Genes: WIK_RS22660 or WP_000487648.1

172. Lysophospholipase L1 (2-acylglycerophosphoethanolamine, n-C18:0), EC 3.1.1.5
   1-Acyl-sn-glycero-3-phosphoethanolamine (n-C18:0) + Water -> sn-Glycero-3-phosphoethanolamine + proton + octadecanoate (n-C18:0)  (cytosol)
   Genes: WIK_RS22660 or WP_000487648.1

173. Lysophospholipase L1 (2-acylglycerophosphoethanolamine, n-C18:1), EC 3.1.1.5
   1-Acyl-sn-glycero-3-phosphoethanolamine (n-C18:1) + Water -> sn-Glycero-3-phosphoethanolamine + proton + octadecenoate (n-C18:1)  (cytosol)
   Genes: WIK_RS22660 or WP_000487648.1

174. Lysophospholipase L1 (2-acylglycerophosphoglycerol, n-C12:0), EC 3.1.1.5
   1-Acyl-sn-glycero-3-phosphoglycerol (n-C12:0) + Water -> laurate + Glycerophosphoglycerol + proton  (cytosol)
   Genes: WP_000487648.1 or WIK_RS22660

175. Glycerophosphodiester phosphodiesterase (Glycerophosphoglycerol), EC 3.1.4.46
   Glycerophosphoglycerol + Water -> Glycerol 3-phosphate + Glycerol + proton  (cytosol)
   Genes: (WP_000073586.1 or WP_000779113.1 or WIK_RS01030) or WIK_RS07160

176. Lysophospholipase L1 (2-acylglycerophosphoglycerol, n-C14:0), EC 3.1.1.5
   1-Acyl-sn-glycero-3-phosphoglycerol (n-C14:0) + Water -> Glycerophosphoglycerol + proton + tetradecanoate (n-C14:0)  (cytosol)
   Genes: WP_000487648.1 or WIK_RS22660

177. Lysophospholipase L1 (2-acylglycerophosphoglycerol, n-C14:1), EC 3.1.1.5
   1-Acyl-sn-glycero-3-phosphoglycerol (n-C14:1) + Water -> Glycerophosphoglycerol + proton + tetradecenoate (n-C14:1)  (cytosol)
   Genes: WP_000487648.1 or WIK_RS22660

178. Lysophospholipase L1 (2-acylglycerophosphoglycerol, n-C16:0), EC 3.1.1.5
   1-Acyl-sn-glycero-3-phosphoglycerol (n-C16:0) + Water -> Glycerophosphoglycerol + proton + Hexadecanoate (n-C16:0)  (cytosol)
   Genes: WIK_RS22660 or WP_000487648.1

179. Lysophospholipase L1 (2-acylglycerophosphoglycerol, n-C16:1), EC 3.1.1.5
   1-Acyl-sn-glycero-3-phosphoglycerol (n-C16:1) + Water -> Glycerophosphoglycerol + proton + Hexadecenoate (n-C16:1)  (cytosol)
   Genes: WP_000487648.1 or WIK_RS22660

180. Lysophospholipase L1 (2-acylglycerophosphoglycerol, n-C18:0), EC 3.1.1.5
   1-Acyl-sn-glycero-3-phosphoglycerol (n-C18:0) + Water -> Glycerophosphoglycerol + proton + octadecanoate (n-C18:0)  (cytosol)
   Genes: WIK_RS22660 or WP_000487648.1

181. Lysophospholipase L1 (2-acylglycerophosphoglycerol, n-C18:1), EC 3.1.1.5
   1-Acyl-sn-glycero-3-phosphoglycerol (n-C18:1) + Water -> Glycerophosphoglycerol + proton + octadecenoate (n-C18:1)  (cytosol)
   Genes: WP_000487648.1 or WIK_RS22660

182. Lysophospholipase L2 (2-acylglycerophosphotidate, n-C12:0), EC 3.1.1.5
   2-dodecanoyl-sn-glycerol 3-phosphate + Water -> laurate + Glycerol 3-phosphate + 2 proton  (cytosol)
   Genes: WIK_RS22660 or WP_000487648.1

183. Lysophospholipase L2 (2-acylglycerophosphotidate, n-C14:0), EC 3.1.1.5
   2-tetradecanoyl-sn-glycerol 3-phosphate + Water -> Glycerol 3-phosphate + 2 proton + tetradecanoate (n-C14:0)  (cytosol)
   Genes: WIK_RS22660 or WP_000487648.1

184. Lysophospholipase L2 (2-acylglycerophosphotidate, n-C14:1), EC 3.1.1.5
   2-tetradec-7-enoyl-sn-glycerol 3-phosphate + Water -> Glycerol 3-phosphate + 2 proton + tetradecenoate (n-C14:1)  (cytosol)
   Genes: WP_000487648.1 or WIK_RS22660

185. Lysophospholipase L2 (2-acylglycerophosphotidate, n-C16:0), EC 3.1.1.5
   2-hexadecanoyl-sn-glycerol 3-phosphate + Water -> Glycerol 3-phosphate + 2 proton + Hexadecanoate (n-C16:0)  (cytosol)
   Genes: WIK_RS22660 or WP_000487648.1

186. Lysophospholipase L2 (2-acylglycerophosphotidate, n-C16:1), EC 3.1.1.5
   2-hexadec-9-enoyl-sn-glycerol 3-phosphate + Water -> Glycerol 3-phosphate + 2 proton + Hexadecenoate (n-C16:1)  (cytosol)
   Genes: WIK_RS22660 or WP_000487648.1

187. Lysophospholipase L2 (2-acylglycerophosphotidate, n-C18:0), EC 3.1.1.5
   2-octadecanoyl-sn-glycerol 3-phosphate + Water -> Glycerol 3-phosphate + 2 proton + octadecanoate (n-C18:0)  (cytosol)
   Genes: WIK_RS22660 or WP_000487648.1

188. Lysophospholipase L2 (2-acylglycerophosphotidate, n-C18:1), EC 3.1.1.5
   2-octadec-11-enoyl-sn-glycerol 3-phosphate + Water -> Glycerol 3-phosphate + 2 proton + octadecenoate (n-C18:1)  (cytosol)
   Genes: WIK_RS22660 or WP_000487648.1

189. Lysophospholipase L2 (2-acylglycerophosphoethanolamine, n-C12:0), EC 3.1.1.5
   2-Acyl-sn-glycero-3-phosphoethanolamine (n-C12:0) + Water -> laurate + sn-Glycero-3-phosphoethanolamine + proton  (cytosol)
   Genes: WIK_RS22660 or WP_000487648.1

190. Lysophospholipase L2 (2-acylglycerophosphoethanolamine, n-C14:0), EC 3.1.1.5
   2-Acyl-sn-glycero-3-phosphoethanolamine (n-C14:0) + Water -> sn-Glycero-3-phosphoethanolamine + proton + tetradecanoate (n-C14:0)  (cytosol)
   Genes: WIK_RS22660 or WP_000487648.1

191. Lysophospholipase L2 (2-acylglycerophosphoethanolamine, n-C14:1), EC 3.1.1.5
   2-Acyl-sn-glycero-3-phosphoethanolamine (n-C14:1) + Water -> sn-Glycero-3-phosphoethanolamine + proton + tetradecenoate (n-C14:1)  (cytosol)
   Genes: WP_000487648.1 or WIK_RS22660

192. Lysophospholipase L2 (2-acylglycerophosphoethanolamine, n-C16:0), EC 3.1.1.5
   2-Acyl-sn-glycero-3-phosphoethanolamine (n-C16:0) + Water -> sn-Glycero-3-phosphoethanolamine + proton + Hexadecanoate (n-C16:0)  (cytosol)
   Genes: WP_000487648.1 or WIK_RS22660

193. Lysophospholipase L2 (2-acylglycerophosphoethanolamine, n-C16:1), EC 3.1.1.5
   2-Acyl-sn-glycero-3-phosphoethanolamine (n-C16:1) + Water -> sn-Glycero-3-phosphoethanolamine + proton + Hexadecenoate (n-C16:1)  (cytosol)
   Genes: WIK_RS22660 or WP_000487648.1

194. Lysophospholipase L2 (2-acylglycerophosphoethanolamine, n-C18:0), EC 3.1.1.5
   2-Acyl-sn-glycero-3-phosphoethanolamine (n-C18:0) + Water -> sn-Glycero-3-phosphoethanolamine + proton + octadecanoate (n-C18:0)  (cytosol)
   Genes: WP_000487648.1 or WIK_RS22660

195. Lysophospholipase L2 (2-acylglycerophosphoethanolamine, n-C18:1), EC 3.1.1.5
   2-Acyl-sn-glycero-3-phosphoethanolamine (n-C18:1) + Water -> sn-Glycero-3-phosphoethanolamine + proton + octadecenoate (n-C18:1)  (cytosol)
   Genes: WIK_RS22660 or WP_000487648.1

196. Lysophospholipase L2 (2-acylglycerophosphoglycerol, n-C12:0), EC 3.1.1.5
   2-Acyl-sn-glycero-3-phosphoglycerol (n-C12:0) + Water -> laurate + Glycerophosphoglycerol + proton  (cytosol)
   Genes: WIK_RS22660 or WP_000487648.1

197. Lysophospholipase L2 (2-acylglycerophosphoglycerol, n-C14:0), EC 3.1.1.5
   2-Acyl-sn-glycero-3-phosphoglycerol (n-C14:0) + Water -> Glycerophosphoglycerol + proton + tetradecanoate (n-C14:0)  (cytosol)
   Genes: WP_000487648.1 or WIK_RS22660

198. Lysophospholipase L2 (2-acylglycerophosphoglycerol, n-C14:1), EC 3.1.1.5
   2-Acyl-sn-glycero-3-phosphoglycerol (n-C14:1) + Water -> Glycerophosphoglycerol + proton + tetradecenoate (n-C14:1)  (cytosol)
   Genes: WP_000487648.1 or WIK_RS22660

199. Lysophospholipase L2 (2-acylglycerophosphoglycerol, n-C16:0), EC 3.1.1.5
   2-Acyl-sn-glycero-3-phosphoglycerol (n-C16:0) + Water -> Glycerophosphoglycerol + proton + Hexadecanoate (n-C16:0)  (cytosol)
   Genes: WP_000487648.1 or WIK_RS22660

200. Lysophospholipase L2 (2-acylglycerophosphoglycerol, n-C16:1), EC 3.1.1.5
   2-Acyl-sn-glycero-3-phosphoglycerol (n-C16:1) + Water -> Glycerophosphoglycerol + proton + Hexadecenoate (n-C16:1)  (cytosol)
   Genes: WIK_RS22660 or WP_000487648.1

201. Lysophospholipase L2 (2-acylglycerophosphoglycerol, n-C18:0), EC 3.1.1.5
   2-Acyl-sn-glycero-3-phosphoglycerol (n-C18:0) + Water -> Glycerophosphoglycerol + proton + octadecanoate (n-C18:0)  (cytosol)
   Genes: WP_000487648.1 or WIK_RS22660

202. Lysophospholipase L2 (2-acylglycerophosphoglycerol, n-C18:1), EC 3.1.1.5
   2-Acyl-sn-glycero-3-phosphoglycerol (n-C18:1) + Water -> Glycerophosphoglycerol + proton + octadecenoate (n-C18:1)  (cytosol)
   Genes: WP_000487648.1 or WIK_RS22660

203. Serine-phosphoethanolamine ethanolaminephosphohydrolase
   Water + Serine phosphoethanolamine <-> O-phosphonatoethanaminium(1-) + proton + L-serine  (cytosol)
   Genes: WIK_RS02995

204. Phosphoethanolamine Cytidyltransferase, EC 2.7.7.14
   CTP + O-phosphonatoethanaminium(1-) + proton -> CDP-ethanolamine(1-) + Diphosphate  (cytosol)
   Genes: WIK_RS17170

205. Alkyl Acylglycerol Phosphoethanolamine Transferase
   1-alkyl 2-acylglycerol + CDP-ethanolamine(1-) + proton -> 1-alkyl 2-acylglycerol 3-phosphoethanolamine + CMP + Water  (cytosol)
   Genes: WP_000964122.1 or WIK_RS09300

206. S-Adenosyl-L-Methionine:Ethanolamine-Phosphate N-Methyltransferase, EC 2.1.1.103
   S-Adenosyl-L-methionine + O-phosphonatoethanaminium(1-) <-> N-methylethanolaminium phosphate(1-) + S-Adenosyl-L-homocysteine + proton  (cytosol)
   Genes: WP_000139073.1

207. CTP:N-methylethanolamine-phosphate cytidylyltransferase
   N-methylethanolaminium phosphate(1-) + CTP + proton <-> CDP-N-methylethanolamine + Diphosphate  (cytosol)
   Genes: WIK_RS04410 or WP_000246141.1

Subsystem: Glycerophospholipid metabolism